ceramide and sphingolipid recycling and degradation (yeast) in an organism or community that the file does not name
Subsystem of 380_genome (pavan-kumar-s/community_modelling), a genome-scale metabolic model of an organism or community that the file does not name. It holds 24 reactions and 1 gene.

- H2O + NADP + 2,5-Dioxopentanoate <-> 2 H+ + 2-Oxoglutarate + NADPH in the cytosol. 2,5-dioxopentanoate:NADP+ 5-oxidoreductase (EC 1.2.1.3, 1.1.1.70), encoded by NODE_4_387117_386086. KEGG R00264; MetaNetX MNXR106443.
- H2O + NAD + Acetaldehyde -> 2 H+ + NADH + Acetate in the cytosol. Acetaldehyde:NAD+ oxidoreductase (EC 1.2.1.3, 1.1.1.70), encoded by NODE_4_387117_386086. KEGG R00710; MetaNetX MNXR95749.
- 2 H+ + NADH + beta-Alanine <-> H2O + NAD + 3-Aminopropanal in the cytosol. 3-aminopropanal:NAD+ oxidoreductase (EC 1.2.1.3, 1.1.1.70), encoded by NODE_4_387117_386086. KEGG R00904; MetaNetX MNXR95748.
- H2O + NAD + D-Glyceraldehyde -> 2 H+ + NADH + Glycerate in the cytosol. D-Glyceraldehyde:NAD+ oxidoreductase (EC 1.2.1.3, 1.1.1.70), encoded by NODE_4_387117_386086. KEGG R01752; MetaNetX MNXR100310.
- H2O + NADP + 4-Aminobutanal -> 2 H+ + NADPH + GABA in the cytosol. 4-Aminobutyraldehyde:NAD+ oxidoreductase (EC 1.2.1.3, 1.1.1.70), encoded by NODE_4_387117_386086. KEGG R01986; MetaNetX MNXR94991.
- H2O + NAD + 4-Aminobutanal -> 2 H+ + NADH + GABA in the cytosol. 4-aminobutanal:NAD+ 1-oxidoreductase (EC 1.2.1.3, 1.1.1.70), encoded by NODE_4_387117_386086. KEGG R02549; MetaNetX MNXR95191.
- H2O + NAD + Indoleacetaldehyde <-> 2 H+ + NADH + Indoleacetate in the cytosol. Indole-3-acetaldehyde:NAD+ oxidoreductase (EC 1.2.1.3, 1.1.1.70), encoded by NODE_4_387117_386086. KEGG R02678; MetaNetX MNXR95744.
- H2O + NAD + 2-Propyn-1-al <-> 2 H+ + NADH + Propynoate in the cytosol. 2-Propyn-1-al:NAD+ oxidoreductase (EC 1.2.1.3, 1.1.1.70), encoded by NODE_4_387117_386086. KEGG R02940; MetaNetX MNXR107839.
- 2 H2O + NAD + Glucurone -> 3 H+ + NADH + D-Glucarate in the cytosol. D-Glucuronolactone:NAD+ oxidoreductase (EC 1.2.1.3, 1.1.1.70), encoded by NODE_4_387117_386086. KEGG R02957; MetaNetX MNXR95753.
- H2O + NAD + 4-Trimethylammoniobutanal <-> 2 H+ + NADH + gamma-butyrobetaine in the cytosol. 4-Trimethylammoniobutanal:NAD+ 1-oxidoreductase (EC 1.2.1.3, 1.1.1.70), encoded by NODE_4_387117_386086. KEGG R03283; MetaNetX MNXR108074.
- H2O + NAD + Protocatechuatealdehyde <-> 2 H+ + NADH + Homoprotocatechuate in the cytosol. 3,4-Dihydroxyphenylacetaldehyde:NAD+ oxidoreductase (EC 1.2.1.3, 1.1.1.70), encoded by NODE_4_387117_386086. KEGG R03300; MetaNetX MNXR94831.
- H2O + NAD + 3-Oxo-2-methylpropanoate <-> 2 H+ + NADH + Methylmalonate in the cytosol. (S)-Methylmalonate semialdehyde:NAD+ oxidoreductase (EC 1.2.1.3, 1.1.1.70), encoded by NODE_4_387117_386086.
- H2O + NAD + Imidazole acetaldehyde <-> 2 H+ + NADH + 4-Imidazoleacetate in the cytosol. Imidazole acetaldehyde:NAD+ oxidoreductase (EC 1.2.1.3, 1.1.1.70), encoded by NODE_4_387117_386086. KEGG R04065; MetaNetX MNXR95745.
- H2O + NAD + 3alpha,7alpha-Dihydroxy-5beta-cholestan-26-al <-> 2 H+ + NADH + 3alpha,7alpha-Dihydroxy-5beta-cholestanate in the cytosol. 3alpha,7alpha-Dihydroxy-5beta-cholestan-26-al:NAD+ oxidoreductase (EC 1.2.1.3, 1.1.1.70), encoded by NODE_4_387117_386086. KEGG R04506; MetaNetX MNXR108934.
- H2O + NAD + 3,4-Dihydroxymandelaldehyde <-> 2 H+ + NADH + Dihydroxymandelic acid in the cytosol. 3,4-Dihydroxymandelaldehyde:NAD+ oxidoreductase (EC 1.2.1.3, 1.1.1.70), encoded by NODE_4_387117_386086. KEGG R04882; MetaNetX MNXR109188.
- H2O + NAD + 3-Methoxy-4-hydroxyphenylglycolaldehyde <-> 2 H+ + NADH + Vanillylmandelic acid in the cytosol. 3-Methoxy-4-hydroxyphenylglycolaldehyde:NAD+ oxidoreductase (EC 1.2.1.3, 1.1.1.70), encoded by NODE_4_387117_386086. KEGG R04891; MetaNetX MNXR109196.
- H2O + NAD + 5-Hydroxyindoleacetaldehyde <-> 2 H+ + NADH + 5-Hydroxyindoleacetate in the cytosol. 5-Hydroxyindoleacetaldehyde:NAD+ oxidoreductase (EC 1.2.1.3, 1.1.1.70), encoded by NODE_4_387117_386086. KEGG R04903; MetaNetX MNXR109205.
- H2O + NAD + N4-Acetylaminobutanal <-> 2 H+ + NADH + 4-Acetamidobutanoate in the cytosol. N4-Acetylaminobutanal:NAD+ oxidoreductase (EC 1.2.1.3, 1.1.1.70), encoded by NODE_4_387117_386086. KEGG R05050; MetaNetX MNXR101805.
- H2O + NAD + 2-Chloroethanal <-> 2 H+ + NADH + Chloroacetic acid in the cytosol. Chloroacetaldehyde:NAD+ oxidoreductase (EC 1.2.1.3, 1.1.1.70), encoded by NODE_4_387117_386086. KEGG R05286; MetaNetX MNXR109457.
- H2O + NAD + Perillaldehyde <-> 2 H+ + NADH + Perillic acid in the cytosol. Aldehyde:NAD+ oxidoreductase (EC 1.2.1.3, 1.1.1.70), encoded by NODE_4_387117_386086. KEGG R06366; MetaNetX MNXR110183.
- H2O + NAD + octanal <-> 2 H+ + NADH + octanoate in the cytosol. 1-octanal dehydrogenase (NAD+) (EC 1.2.1.3, 1.1.1.70), encoded by NODE_4_387117_386086. MetaNetX MNXR95760.
- H2O + NAD + 1-Octanal <-> 2 H+ + NADH + octanoate in the cytosol. fatty aldehyde dehydrogenase (EC 1.2.1.3, 1.1.1.70), encoded by NODE_4_387117_386086.
- H2O + NAD + 3-Butyn-1-al <-> 2 H+ + NADH + 3-Butynoate in the cytosol. 3-Butyn-1-al:NAD+ oxidoreductase (EC 1.2.1.3, 1.1.1.70), encoded by NODE_4_387117_386086.
- H2O + NAD + 2-Oxopropanal -> 2 H+ + Pyruvate + NADH in the cytosol. ALDEHYDE DEHYDROGENASE (EC 1.2.1.3, 1.1.1.70), encoded by NODE_4_387117_386086.